Arginine and proline metabolism in Lacticaseibacillus paracasei subsp. paracasei Lpp223
Subsystem of Lactobacillus paracasei subsp. paracasei Lpp223 (Tjmoutinho/Lactobacillus), a genome-scale metabolic model of Lacticaseibacillus paracasei subsp. paracasei Lpp223. It holds 11 reactions and 9 genes.
The model file names no subsystems; reactions are grouped by the subsystem or pathway that their identifiers have in BiGG, VMH, KEGG or MetaCyc, so a group may be only a fragment of its pathway.

1. ATP:L-glutamate 5-phosphotransferase, EC 2.7.2.11
   ATP + L-Glutamate <=> ADP + L-Glutamyl 5-phosphate  (cytosol)
   Genes: 1256224_._3_._peg_._1962

2. L-glutamate-5-semialdehyde:NADP+ 5-oxidoreductase (phosphorylating), EC 1.2.1.41
   NADPH + H+ + L-Glutamyl 5-phosphate => NADP + Phosphate + L-Glutamate5-semialdehyde  (cytosol)
   Genes: 1256224_._3_._peg_._1963

3. L-glutamate 5-semialdehyde dehydratase (spontaneous)
   L-Glutamate5-semialdehyde => H2O + H+ + 1-Pyrroline-5-carboxylate  (cytosol)

4. L-Proline:NADP+ 5-oxidoreductase, EC 1.5.1.2
   NADP + L-Proline <=> NADPH + 2 H+ + 1-Pyrroline-5-carboxylate  (cytosol)
   Genes: 1256224_._3_._peg_._87

5. L-Proline:NAD+ 5-oxidoreductase, EC 1.5.1.2
   NAD + L-Proline <=> NADH + 2 H+ + 1-Pyrroline-5-carboxylate  (cytosol)
   Genes: 1256224_._3_._peg_._87

6. gamma-glutamyl-gamma aminobutyric acid dehydrogenase, EC 1.2.1.-
   H2O + NADP + gamma-glutamyl-gamma-butyraldehyde => NADPH + 2 H+ + gamma-Glutamyl-GABA  (cytosol)
   Genes: 1256224_._3_._peg_._446

7. 4-aminobutanal:NAD+ 1-oxidoreductase, EC 1.2.1.-, 1.2.1.19, 1.2.1.3
   H2O + NAD + 4-Aminobutanal => NADH + 2 H+ + GABA  (cytosol)
   Genes: 1256224_._3_._peg_._446 or 1256224_._3_._peg_._2766

8. L-Arginine:4-aminobutanoate amidinotransferase, EC 2.1.4.1
   L-Arginine + GABA <=> Ornithine + 4-Guanidinobutanoate  (cytosol)
   Genes: 1256224_._3_._peg_._768

9. L-ornithine carboxy-lyase (putrescine-forming), EC 4.1.1.17
   Ornithine + H+ => CO2 + Putrescine  (cytosol)
   Genes: 1256224_._3_._peg_._1553 or 1256224_._3_._peg_._449

10. L-ornithine ammonia-lyase (cyclizing; L-proline-forming), EC 4.3.1.12
   Ornithine <=> NH3 + L-Proline  (cytosol)
   Genes: 1256224_._3_._peg_._500

11. rxn05126, EC 1.2.1.-
   H2O + NAD + gamma-glutamyl-gamma-butyraldehyde => NADH + 2 H+ + gamma-Glutamyl-GABA  (cytosol)
   Genes: 1256224_._3_._peg_._446

Genes: 1256224_._3_._peg_._1962, 1256224_._3_._peg_._1553, 1256224_._3_._peg_._449, 1256224_._3_._peg_._446, 1256224_._3_._peg_._500, 1256224_._3_._peg_._87, 1256224_._3_._peg_._768, 1256224_._3_._peg_._2766, 1256224_._3_._peg_._1963